One subsystem of iCTB272 (ssbio/c_trachomatis), a genome-scale metabolic model of an organism or community that the file does not name: 9 reactions and 5 genes.
The model file names no subsystems; reactions are grouped by the subsystem or pathway that their identifiers have in BiGG, VMH, KEGG or MetaCyc, so a group may be only a fragment of its pathway.

1. D-ribulose 5-phosphate formate-lyase (L-3,4-dihydroxybutan-2-one 4-phosphate-forming), EC 4.1.99.12
   D-Ribulose5-phosphate → Formate + H+ + 3-4-dihydroxy-2-butanone4-phosphate  (cytosol)
   Genes: CTL0100

2. 5-amino-6-(D-ribitylamino)uracil butanedionetransferase, EC 2.5.1.78
   4--1-D-Ribitylamino-5-aminouracil + 3-4-dihydroxy-2-butanone4-phosphate → 2 H2O + Phosphate + H+ + 6-7-Dimethyl-8--1-D-ribityllumazine  (cytosol)
   Genes: CTL0101

3. 6,7-Dimethyl-8-(1-D-ribityl)lumazine:6,7-dimethyl-8-(1-D-ribityl)lumazine 2,3-butanediyltransferase, EC 2.5.1.9
   H+ + 2 6-7-Dimethyl-8--1-D-ribityllumazine → Riboflavin + 4--1-D-Ribitylamino-5-aminouracil  (cytosol)
   Genes: CTL0670

4. ATP:riboflavin 5'-phosphotransferase, EC 2.7.1.26
   ATP + Riboflavin ⇌ ADP + FMN + H+  (cytosol)
   Genes: CTL0352

5. ATP:FMN adenylyltransferase, EC 2.7.7.2
   ATP + FMN → PPi + FAD  (cytosol)
   Genes: CTL0352

6. GTP 7,8-8,9-dihydrolase (diphosphate-forming), EC 3.5.4.25
   3 H2O + GTP → PPi + Formate + 3 H+ + 2,5-Diamino-6-(5'-phosphoribosylamino)-4-pyrimidineone  (cytosol)
   Genes: CTL0100

7. 2,5-Diamino-6-hydroxy-4-(5-phosphoribosylamino)-pyrimidine 2-aminohydrolase, EC 3.5.4.26
   H2O + H+ + 2,5-Diamino-6-(5'-phosphoribosylamino)-4-pyrimidineone → NH3 + 5-Amino-6--5-phosphoribosylaminouracil  (cytosol)
   Genes: CTL0099

8. 5-amino-6-(5-phosphoribitylamino)uracil:NADP+ 1'-oxidoreductase, EC 1.1.1.193
   NADP + 5-Amino-6--5-phosphoribitylaminouracil ⇌ NADPH + H+ + 5-Amino-6--5-phosphoribosylaminouracil  (cytosol)
   Genes: CTL0099

9. 2,5-diamino-6-ribitylamino-4(3H)-pyrimidinone 5'-phosphate deaminase, EC 3.5.4.-
   H2O + H+ + 2,5-diamino-6-ribitylamino-4(3H)-pyrimidinone 5'-phosphate → NH3 + 5-Amino-6--5-phosphoribitylaminouracil  (cytosol)
   Genes: CTL0099

Genes: CTL0100, CTL0352, CTL0101, CTL0670, CTL0099

Subsystem: Riboflavin metabolism